One subsystem of Serinicoccus-marinus (paromita98/RECONSTRUCTION-OF-GENOME-SCALE-METABOLIC-MODEL), a genome-scale metabolic model of Serinicoccus marinus: 14 reactions and 6 genes.

reaction | equation | compartment | EC | gene rule | PMID
4-hydroxybenzaldehyde:NAD+ oxidoreductase | H2O + NAD + p-Hydroxybenzaldehyde <=> 2 H+ + NADH + 4-Hydroxybenzoate | cytosol | 1.2.1.28 | NZ_CP043808_1_1169346_1170803 or NZ_CP043808_1_118565_117198 or NZ_CP043808_1_1243230_1244666 | -
Aromatic alcohol:NAD+ oxidoreductase | NAD + Phenylcarbinol <=> H+ + NADH + Benzaldehyde | cytosol | 1.1.1.90 | - | -
Benzaldehyde:NAD+ oxidoreductase | H2O + NAD + Benzaldehyde <=> 2 H+ + NADH + Benzoate | cytosol | 1.2.1.29 | NZ_CP043808_1_1169346_1170803 or NZ_CP043808_1_118433_117195 or NZ_CP043808_1_1233808_1234938 or NZ_CP043808_1_1243218_1244645 | -
cyclohexanol:NAD+ oxidoreductase | H+ + NADH + Cyclohexanone <=> NAD + Hexalin | cytosol | 1.1.1.90 | - | -
Phenylethylalcohol:NAD+ oxidoreductase | NAD + 2-phenylethanol <=> H+ + NADH + alpha-Tolualdehyde | cytosol | 1.1.1.1 | - | -
4-Hydroxyphenylethanol:NAD+ oxidoreductase | NAD + Tyrosol <=> H+ + NADH + 4-Hydroxyphenylacetaldehyde | cytosol | 1.1.1.1 | - | -
p-Cumic alcohol:NAD+ oxidoreductase | NAD + p-Cumic alcohol <=> H+ + NADH + Cuminaldehyde | cytosol | 1.1.1.90 | - | -
4-Methylbenzyl alcohol:NAD+ oxidoreductase | NAD + 4-Tolylcarbinol <=> H+ + NADH + p-Tolualdehyde | cytosol | 1.1.1.90 | - | -
p-Methylbenzaldehyde:NADP+ oxidoreductase | H2O + NADP + p-Tolualdehyde <=> 2 H+ + NADPH + Toluate | cytosol | 1.2.1.28 | NZ_CP043808_1_1169346_1170803 | -
Benzyl alcohol dehydrogenase | NAD + 3-methylbenzylalcohol <=> H+ + NADH + m-Tolualdehyde | cytosol | 1.1.1.90 | - | -
rxn03935 | H2O + NADP + m-Tolualdehyde <=> 2 H+ + NADPH + m-toluate | cytosol | 1.2.1.28 | NZ_CP043808_1_1169346_1170803 | -
rxn03650 | NAD + 2-Methylbenzyl alcohol <=> H+ + NADH + o-Tolualdehyde | cytosol | 1.1.1.90 | - | -
rxn03934 | H2O + NADP + o-Tolualdehyde <=> 2 H+ + NADPH + o-Toluate | cytosol | 1.2.1.28 | NZ_CP043808_1_1169346_1170803 | -
3-hydroxybenzaldehyde:NAD+ oxidoreductase | H2O + NAD + 3-Hydroxybenzaldehyde <=> 2 H+ + NADH + 3-Hydroxybenzoate | cytosol | 1.2.1.28 | NZ_CP043808_1_1169346_1170803 or NZ_CP043808_1_118565_117198 or NZ_CP043808_1_1243230_1244666 | -

Genes: NZ_CP043808_1_1169346_1170803, NZ_CP043808_1_118565_117198, NZ_CP043808_1_1243230_1244666, NZ_CP043808_1_118433_117195, NZ_CP043808_1_1233808_1234938, NZ_CP043808_1_1243218_1244645

Subsystem: salicin biosynthesis